Mus musculus (SchroederLabWSU/ecMMU1868-TPS): Glycerophospholipid metabolism
Organism: Mus musculus
170 reactions and 105 genes.

- Acetylcholine [extracellular] + H2O [extracellular] + 0.00128899 prot_A0A7G5X9Q6 [cytoplasm] -> Acetate [extracellular] + Choline [extracellular] + H+ [extracellular]. Acetylcholinesterase (EC 3.1.1.7, 3.1.1.8), encoded by Ache. Rhea 17561, 17562; KEGG R01026; MetaNetX MNXR95261.
- Lysophosphatidic Acid + Linoleic Coenzyme A + 0.910841 prot_standard -> CoA + Phosphatidate in the cytoplasm. 1-Acylglycerol-3-Phosphate O-Acyltransferase 1 (C18:2), no gene assigned.
- Cytidine-5'-Triphosphate + H+ + Phosphatidate + 1.64658 prot_P98191 -> Cytidine-5'-Diphosphate-Diacylglycerol + Diphosphate in the cytoplasm. Phosphatidate cytidylyltransferase, encoded by Cds1. MetaNetX MNXR96563.
- Cytidine-5'-Diphosphate-Diacylglycerol + Myo-Inositol + 0.37506 prot_A0A0U1RNI6 -> Cytidine 5'-Monophosphate + H+ + 1-Phosphatidyl-1D-Myo-Inositol in the cytoplasm. Phosphatidylinositol synthase (Homo sapiens), encoded by Cdipt. MetaNetX MNXR96527.
- Cytidine 5'-Monophosphate + H+ + 1-Phosphatidyl-1D-Myo-Inositol + 0.37506 prot_A0A0U1RNI6 -> Cytidine-5'-Diphosphate-Diacylglycerol + Myo-Inositol in the cytoplasm. Phosphatidylinositol synthase (Homo sapiens) (reversible), encoded by Cdipt. MetaNetX MNXR96527.
- Cytidine-5'-Diphosphate-Diacylglycerol + Phosphatidylglycerol + 1406.84 prot_A0A0C3SFZ5 -> Cardiolipin + Cytidine 5'-Monophosphate + H+ in the cytoplasm. Cardiolipin synthase (homo sapiens), encoded by Crls1. MetaNetX MNXR96795.
- Cytidine-5'-Diphosphate-Diacylglycerol + Glycerol 3-Phosphate + 1.4465 prot_B9EKS7 -> Cytidine 5'-Monophosphate + H+ + Phosphatidyl Glycerol Phosphate in the cytoplasm. Phosphatidyl-CMP: glycerophosphate phosphatidyltransferase, encoded by Pgs1. MetaNetX MNXR102578.
- H2O + Phosphatidyl Glycerol Phosphate + 209.921 prot_Q3U926 -> Phosphatidylglycerol + Orthophosphate in the cytoplasm. Phosphatidylglycerol phosphate phosphatase (homo sapiens), encoded by Ptpmt1. MetaNetX MNXR102585.
- ATP + 1-Phosphatidyl-1D-Myo-Inositol + 1.86613 prot_Q6PB48 -> ADP + H+ + 1-Phosphatidyl-1D-Myo-Inositol 4-Phosphate in the cytoplasm. Phosphatidylinositol 4-kinase, encoded by Pi4kb. MetaNetX MNXR102825.
- ATP + 1-Phosphatidyl-1D-Myo-Inositol 4-Phosphate + 402917 prot_D3Z5N5 -> ADP + H+ + Phosphatidylinositol 4,5-Bisphosphate in the cytoplasm. Phosphatidylinositol 4-phosphate 5-kinase, encoded by Pikfyve. MetaNetX MNXR102765.
- ATP + 1-Phosphatidyl-1D-Myo-Inositol 4-Phosphate + 1251.83 prot_Q3UJ95 -> ADP + H+ + Phosphatidylinositol 4,5-Bisphosphate in the cytoplasm. Phosphatidylinositol 4-phosphate 5-kinase, encoded by Pip4k2b. MetaNetX MNXR102765.
- ATP + 1-Phosphatidyl-1D-Myo-Inositol 4-Phosphate + 1252.28 prot_Q91XU3 -> ADP + H+ + Phosphatidylinositol 4,5-Bisphosphate in the cytoplasm. Phosphatidylinositol 4-phosphate 5-kinase, encoded by Pip4k2c. MetaNetX MNXR102765.
- ATP + 1-Phosphatidyl-1D-Myo-Inositol 4-Phosphate + 4.05575 prot_D3YUY3 -> ADP + H+ + Phosphatidylinositol 4,5-Bisphosphate in the cytoplasm. Phosphatidylinositol 4-phosphate 5-kinase, encoded by Pip5k1a. MetaNetX MNXR102765.
- ATP + 1-Phosphatidyl-1D-Myo-Inositol 4-Phosphate + 5.53231 prot_F8WHW6 -> ADP + H+ + Phosphatidylinositol 4,5-Bisphosphate in the cytoplasm. Phosphatidylinositol 4-phosphate 5-kinase, encoded by Pip5k1c. MetaNetX MNXR102765.
- ATP + 1-Phosphatidyl-1D-Myo-Inositol 4-Phosphate + 4.45443 prot_P70181 -> ADP + H+ + Phosphatidylinositol 4,5-Bisphosphate in the cytoplasm. Phosphatidylinositol 4-phosphate 5-kinase, encoded by Pip5k1b. MetaNetX MNXR102765.
- ATP + 1-Phosphatidyl-1D-Myo-Inositol 4-Phosphate + 653.757 prot_F6RJE8 -> ADP + H+ + Phosphatidylinositol 4,5-Bisphosphate in the cytoplasm. Phosphatidylinositol 4-phosphate 5-kinase, encoded by Pip4k2a. MetaNetX MNXR102765.
- ATP + 1-Phosphatidyl-1D-Myo-Inositol + 4.31949 prot_A0A494BBQ4 -> ADP + H+ + 1-Phosphatidyl-1D-Myo-Inositol 4-Phosphate in the cytoplasm. Phosphatidylinositol 4-kinase, encoded by Pi4k2a. MetaNetX MNXR102825.
- ATP + 1-Phosphatidyl-1D-Myo-Inositol + 23.2005 prot_A0A140T8I9 -> ADP + H+ + 1-Phosphatidyl-1D-Myo-Inositol 4-Phosphate in the cytoplasm. Phosphatidylinositol 4-kinase, encoded by Pi4ka. MetaNetX MNXR102825.
- Cytidine-5'-Triphosphate + H+ + Phosphatidate + 3.39098 prot_H3BKR7 -> Cytidine-5'-Diphosphate-Diacylglycerol + Diphosphate in the cytoplasm. Phosphatidate cytidylyltransferase, encoded by Cds2. MetaNetX MNXR96563.
- Cytidine-5'-Triphosphate [mitochondrion] + H+ [mitochondrion] + Phosphatidate [mitochondrion] + 1.64658 prot_P98191 [cytoplasm] -> Cytidine-5'-Diphosphate-Diacylglycerol [mitochondrion] + Diphosphate [mitochondrion]. Phosphatidate cytidylyltransferase, encoded by Cds1. MetaNetX MNXR96563.
- Cytidine-5'-Diphosphate-Diacylglycerol [mitochondrion] + Glycerol 3-Phosphate [mitochondrion] + 1.4465 prot_B9EKS7 [cytoplasm] -> Cytidine 5'-Monophosphate [mitochondrion] + H+ [mitochondrion] + Phosphatidyl Glycerol Phosphate [mitochondrion]. CDP-Diacylglycerol-Glycerol-3-Phosphate 3-Phosphatidyltransferase, encoded by Pgs1.
- H2O [mitochondrion] + Phosphatidyl Glycerol Phosphate [mitochondrion] + 0.910841 prot_standard [cytoplasm] -> Phosphatidylglycerol [mitochondrion] + Orthophosphate [mitochondrion]. Transport of Phosphatidyl Glycerol Phosphate, Mitochondrial, no gene assigned.
- Cytidine-5'-Diphosphate-Diacylglycerol [mitochondrion] + Phosphatidylglycerol [mitochondrion] + 1.40684e+06 prot_A0A0C3SFZ5 [cytoplasm] -> Cardiolipin [mitochondrion] + Cytidine 5'-Monophosphate [mitochondrion] + H+ [mitochondrion]. CDP-Diacylglycerol:Phosphatidylglycerol 3-Phosphatidyltransferase, encoded by Crls1.
- Cytidine-5'-Triphosphate [mitochondrion] + H+ [mitochondrion] + Phosphatidate [mitochondrion] + 3.39098 prot_H3BKR7 [cytoplasm] -> Cytidine-5'-Diphosphate-Diacylglycerol [mitochondrion] + Diphosphate [mitochondrion]. Phosphatidate cytidylyltransferase, encoded by Cds2. MetaNetX MNXR96563.
- ATP + Diglyceride + 1.22382 prot_D3Z519 -> ADP + H+ + Phosphatidate in the cytoplasm. Diacylglycerol phosphate kinase (homo sapiens), encoded by Dgki. MetaNetX MNXR97113.
- ATP + Diglyceride + 0.277089 prot_Q8BKY7 -> ADP + H+ + Phosphatidate in the cytoplasm. Diacylglycerol phosphate kinase (homo sapiens), encoded by Dgkb. MetaNetX MNXR97113.
- ATP + Diglyceride + 0.622343 prot_Q05DE1 -> ADP + H+ + Phosphatidate in the cytoplasm. Diacylglycerol phosphate kinase (homo sapiens), encoded by Dgkz. MetaNetX MNXR97113.
- ATP + Diglyceride + 1.3799 prot_A0A2I3BQ43 -> ADP + H+ + Phosphatidate in the cytoplasm. Diacylglycerol phosphate kinase (homo sapiens), encoded by Dgkh. MetaNetX MNXR97113.
- ATP + Diglyceride + 0.52628 prot_F2Z409 -> ADP + H+ + Phosphatidate in the cytoplasm. Diacylglycerol phosphate kinase (homo sapiens), encoded by Dgkg. MetaNetX MNXR97113.
- ATP + Diglyceride + 0.463043 prot_Q80Y60 -> ADP + H+ + Phosphatidate in the cytoplasm. Diacylglycerol phosphate kinase (homo sapiens), encoded by Dgkd. MetaNetX MNXR97113.
- ATP + Diglyceride + 0.505592 prot_R4I3X7 -> ADP + H+ + Phosphatidate in the cytoplasm. Diacylglycerol phosphate kinase (homo sapiens), encoded by Dgka. MetaNetX MNXR97113.
- ATP + Diglyceride + 0.768539 prot_Q9R1C6 -> ADP + H+ + Phosphatidate in the cytoplasm. Diacylglycerol phosphate kinase (homo sapiens), encoded by Dgke. MetaNetX MNXR97113.
- ATP + Diglyceride + 0.140978 prot_Q8BK42 -> ADP + H+ + Phosphatidate in the cytoplasm. Diacylglycerol phosphate kinase (homo sapiens), encoded by Dgkq. MetaNetX MNXR97113.
- ATP [nucleus] + Diglyceride [nucleus] + 0.622343 prot_Q05DE1 [cytoplasm] -> ADP [nucleus] + H+ [nucleus] + Phosphatidate [nucleus]. Diacylglycerol phosphate kinase (homo sapiens), encoded by Dgkz. MetaNetX MNXR97113.
- ATP [nucleus] + Diglyceride [nucleus] + 1.22382 prot_D3Z519 [cytoplasm] -> ADP [nucleus] + H+ [nucleus] + Phosphatidate [nucleus]. Diacylglycerol phosphate kinase (homo sapiens), encoded by Dgki. MetaNetX MNXR97113.
- ATP [mitochondrion] + Glycerol [mitochondrion] + 0.00347092 prot_Q64516 [cytoplasm] -> ADP [mitochondrion] + Glycerol 3-Phosphate [mitochondrion] + H+ [mitochondrion]. Glycerol kinase (EC 2.7.1.30), encoded by Gk. Rhea 21644, 21645; KEGG R00847; MetaNetX MNXR100348.
- Glycerol 3-Phosphate [mitochondrion] + NAD+ [mitochondrion] + 0.910841 prot_standard [cytoplasm] -> Dihydroxyacetone Phosphate [mitochondrion] + H+ [mitochondrion] + NADH [mitochondrion]. Glycerol 3 phosphate dehydrogenase  NAD   mitochondrial (EC 1.1.1.8, 1.1.1.94), no gene assigned. Rhea 11092, 11093; KEGG R00842; MetaNetX MNXR99876.
- ATP [mitochondrion] + Glycerol [mitochondrion] + 0.00343707 prot_Q9WU65 [cytoplasm] -> ADP [mitochondrion] + Glycerol 3-Phosphate [mitochondrion] + H+ [mitochondrion]. Glycerol kinase (EC 2.7.1.30), encoded by Gk2. Rhea 21644, 21645; KEGG R00847; MetaNetX MNXR100348.
- Glycerophosphocholine + H2O + 0.910841 prot_standard -> Choline + Glycerol 3-Phosphate + H+ in the cytoplasm. Glycerophosphodiester phosphodiesterase (Glycerophosphocholine) (EC 3.1.4.2, 3.1.4.46), no gene assigned. Rhea 16061, 16062; KEGG R01030; MetaNetX MNXR100410.
- Acetyl Coenzyme A + Choline + 0.0275323 prot_A0A2I3BPD4 -> Acetylcholine + CoA in the cytoplasm. Choline O-acetyltransferase (EC 2.3.1.6), encoded by Chat. Rhea 18821, 18822; KEGG R01023; MetaNetX MNXR96666.
- Acetylcholine + CoA + 0.0275323 prot_A0A2I3BPD4 -> Acetyl Coenzyme A + Choline in the cytoplasm. Choline O-acetyltransferase (reversible) (EC 2.3.1.6), encoded by Chat. Rhea 18821, 18822; KEGG R01023; MetaNetX MNXR96666.
- Acetyl Coenzyme A + 1-Alkyl 2-Lysoglycerol 3-Phosphocholine + 0.910841 prot_standard -> CoA + 1-Alkyl 2-Acteylglycerol 3-Phosphocholine in the cytoplasm. Alkyl glycerol phosphocholine acetyl transferase, no gene assigned. Rhea 18461, 18462; MetaNetX MNXR102325.
- H2O + 1-Alkyl 2-Acteylglycerol 3-Phosphocholine + 80.2701 prot_D3Z3Q4 -> Acetate + 1-Alkyl 2-Lysoglycerol 3-Phosphocholine + H+ in the cytoplasm. Platelet-activating factor acetylhydrolase, encoded by Pafah2. Rhea 17777, 17778; MetaNetX MNXR102323.
- H2O + 1-Alkyl 2-Acteylglycerol 3-Phosphocholine + 70.1894 prot_A0A1L1SQ76 + 110.645 prot_D3Z2X5 -> Acetate + 1-Alkyl 2-Lysoglycerol 3-Phosphocholine + H+ in the cytoplasm. Platelet-activating factor acetylhydrolase, encoded by Pafah1b2 and Pafah1b3. Rhea 17777, 17778; MetaNetX MNXR102323.
- H2O + 1-Alkyl 2-Acteylglycerol 3-Phosphocholine + 70.1894 prot_A0A1L1SQ76 + 110.645 prot_D3Z2X5 + 57.9922 prot_Q3TUH5 -> Acetate + 1-Alkyl 2-Lysoglycerol 3-Phosphocholine + H+ in the cytoplasm. Platelet-activating factor acetylhydrolase, encoded by Pafah1b2 and Pafah1b3 and Pafah1b1. Rhea 17777, 17778; MetaNetX MNXR102323.
- ATP + Choline + 0.163152 prot_O55229 -> ADP + Choline Phosphate + H+ in the cytoplasm. Choline kinase (EC 2.7.1.32), encoded by Chkb. Rhea 12837, 12838; KEGG R01021; MetaNetX MNXR96702.
- Choline Phosphate + H2O + 0.000175782 prot_F6Y6Q2 -> Choline + Orthophosphate in the cytoplasm. Choline phosphate phosphatase (EC 3.1.3.75), encoded by Phospho1. Rhea 10492, 10493; KEGG R06871; MetaNetX MNXR96685.
- ATP + Choline + 0.791837 prot_D6RG40 -> ADP + Choline Phosphate + H+ in the cytoplasm. Choline kinase (EC 2.7.1.32), encoded by Chka. Rhea 12837, 12838; KEGG R01021; MetaNetX MNXR96702.
- Choline Phosphate + Cytidine-5'-Triphosphate + H+ + 0.347573 prot_P49586 -> Cytidine-5'-Diphosphatecholine + Diphosphate in the cytoplasm. Choline phosphate cytididyltransferase (EC 2.7.7.15), encoded by Pcyt1a. Rhea 18997, 18998; KEGG R01890; MetaNetX MNXR96686.
- Choline Phosphate + Cytidine-5'-Triphosphate + H+ + 0.349516 prot_Q811Q9 -> Cytidine-5'-Diphosphatecholine + Diphosphate in the cytoplasm. Choline phosphate cytididyltransferase (EC 2.7.7.15), encoded by Pcyt1b. Rhea 18997, 18998; KEGG R01890; MetaNetX MNXR96686.
- Choline + 0.058316 prot_A0A286YD63 + Phosphatidylserine -> 0.0001 Phosphatidylcholine + L-Serine in the cytoplasm. Phosphatidylserine synthase homo sapiens (reversible), encoded by Ptdss1. MetaNetX MNXR103274.
- Cholesterol + 0.0001 Phosphatidylcholine + 3.14734 prot_Q792D1 -> 0.0001 Pooled cholesterol ester + 0.0001 Lysophosphatidylcholine pool, average acyl composition in the cytoplasm. Phosphatidylcholine:Sterol O-Acyltransferase, encoded by Lcat.
- H2O + 0.0001 Phosphatidylcholine + 9.31752e-05 prot_P97819 -> 0.0001 Total fatty acid + H+ + 0.0001 Lysophosphatidylcholine pool, average acyl composition in the cytoplasm. Formation of 2-Oleoylglycerophosphocholine by Phospholipase A2, encoded by Pla2g6.
- H2O + 0.0001 Phosphatidylcholine + 1.67967e-05 prot_V5TDK8 -> 0.0001 Total fatty acid + H+ + 0.0001 Lysophosphatidylcholine pool, average acyl composition in the cytoplasm. Formation of 2-Oleoylglycerophosphocholine by Phospholipase A2, encoded by Pla2g2a.
- H2O + 0.0001 Phosphatidylcholine + 5.90169e-05 prot_Q6AXH0 -> 0.0001 Total fatty acid + H+ + 0.0001 Lysophosphatidylcholine pool, average acyl composition in the cytoplasm. Formation of 2-Oleoylglycerophosphocholine by Phospholipase A2, encoded by Pla2g3.
- H2O + 0.0001 Phosphatidylcholine + 8.86621e-05 prot_P47713 -> 0.0001 Total fatty acid + H+ + 0.0001 Lysophosphatidylcholine pool, average acyl composition in the cytoplasm. Formation of 2-Oleoylglycerophosphocholine by Phospholipase A2, encoded by Pla2g4a.
- H2O + 0.0001 Phosphatidylcholine + 1.48772e-05 prot_A0A0G2JH03 -> 0.0001 Total fatty acid + H+ + 0.0001 Lysophosphatidylcholine pool, average acyl composition in the cytoplasm. Formation of 2-Oleoylglycerophosphocholine by Phospholipase A2, encoded by Pla2g12a.
- H2O + 0.0001 Phosphatidylcholine + 1.66032e-05 prot_Q6GTW1 -> 0.0001 Total fatty acid + H+ + 0.0001 Lysophosphatidylcholine pool, average acyl composition in the cytoplasm. Formation of 2-Oleoylglycerophosphocholine by Phospholipase A2, encoded by Pla2g5.
- H2O + 0.0001 Phosphatidylcholine + 1.96421e-05 prot_Q9QZT4 -> 0.0001 Total fatty acid + H+ + 0.0001 Lysophosphatidylcholine pool, average acyl composition in the cytoplasm. Formation of 2-Oleoylglycerophosphocholine by Phospholipase A2, encoded by Pla2g2f.
- H2O + 0.0001 Phosphatidylcholine + 9.20183e-05 prot_P0C871 -> 0.0001 Total fatty acid + H+ + 0.0001 Lysophosphatidylcholine pool, average acyl composition in the cytoplasm. Formation of 2-Oleoylglycerophosphocholine by Phospholipase A2, encoded by Pla2g4b.
- H2O + 0.0001 Phosphatidylcholine + 0.0001042 prot_Q50L42 -> 0.0001 Total fatty acid + H+ + 0.0001 Lysophosphatidylcholine pool, average acyl composition in the cytoplasm. Formation of 2-Oleoylglycerophosphocholine by Phospholipase A2, encoded by Pla2g4e.
- 0.0001 Phosphatidylcholine + 0.693027 prot_A0A286YD63 + L-Serine -> Choline + Phosphatidylserine in the cytoplasm. Phosphatidylserine synthase homo sapiens, encoded by Ptdss1. MetaNetX MNXR103274.
- H+ + 0.910841 prot_standard + Phosphatidylserine -> CO2 + Phosphatidylethanolamine in the cytoplasm. Psdm Hsc, no gene assigned.
- Phosphatidylethanolamine + 0.00722647 prot_A0A1B0GRN3 + L-Serine -> Ethanolamine + Phosphatidylserine in the cytoplasm. Phosphatidylserine synthase homo sapiens, encoded by Ptdss2. MetaNetX MNXR103291.
- Ethanolamine + 0.910841 prot_standard -> Acetaldehyde + Ammonium in the cytoplasm. Ethanolamine ammonia-lyase (EC 4.3.1.7), no gene assigned. Rhea 15313, 15314; KEGG R00749; MetaNetX MNXR97968.
- ATP + Ethanolamine + 2.26567 prot_D6RG40 -> ADP + Ethanolamine Phosphate + H+ in the cytoplasm. Ethanolamine kinase (EC 2.7.1.82), encoded by Chka. Rhea 13069, 13070; KEGG R01468; MetaNetX MNXR97969.
- Ethanolamine Phosphate + H2O + 0.000297253 prot_F6Y6Q2 -> Ethanolamine + Orthophosphate in the cytoplasm. Ethanolamine phosphate phosphatase (EC 3.1.3.75), encoded by Phospho1. Rhea 16089, 16090; KEGG R06870; MetaNetX MNXR97976.
- ATP + Ethanolamine + 72888.9 prot_Q9D4V0 -> ADP + Ethanolamine Phosphate + H+ in the cytoplasm. Ethanolamine kinase (EC 2.7.1.82), encoded by Etnk1. Rhea 13069, 13070; KEGG R01468; MetaNetX MNXR97969.
- Cytidine-5'-Triphosphate + Ethanolamine Phosphate + H+ + 48.2733 prot_A2ABY3 -> Cytidine-5'-Diphosphate-Ethanolamine + Diphosphate in the cytoplasm. Phosphoethanolamine cytidyltransferase (EC 2.7.7.14), encoded by Pcyt2. Rhea 24592, 24593; KEGG R02038; MetaNetX MNXR102498.
- Cytidine-5'-Diphosphate-Ethanolamine + Diglyceride + 12.6862 prot_A0A0A6YXR0 -> Cytidine 5'-Monophosphate + H+ + Phosphatidylethanolamine in the cytoplasm. Ethanolamine phosphotransferase (EC 2.7.8.1), encoded by Cept1. KEGG R02057; MetaNetX MNXR96611.
- Ethanolamine Phosphate + H2O + 74.5624 prot_E9PYH3 -> Acetaldehyde + Ammonium + Orthophosphate in the cytoplasm. Ethanolamine-phosphate phospho-lyase (deaminating) EC:4.2.3.2, encoded by Etnppl. Rhea 17889, 17890; KEGG R00748; MetaNetX MNXR105311.
- S-Adenosyl-L-Methionine + Ethanolamine Phosphate + 0.910841 prot_standard -> N-Methylethanolaminium Phosphate + S-Adenosyl-L-Homocysteine + H+ in the cytoplasm. S-Adenosyl-L-methionine:ethanolamine-phosphate N-methyltransferase Glycerophospholipid metabolism EC:2.1.1.103, no gene assigned. Rhea 20365, 20366; KEGG R02037; MetaNetX MNXR105345.
- N-Methylethanolaminium Phosphate + S-Adenosyl-L-Homocysteine + H+ + 0.910841 prot_standard -> S-Adenosyl-L-Methionine + Ethanolamine Phosphate in the cytoplasm. S-Adenosyl-L-methionine:ethanolamine-phosphate N-methyltransferase Glycerophospholipid metabolism EC:2.1.1.103 (reversible), no gene assigned. Rhea 20365, 20366; KEGG R02037; MetaNetX MNXR105345.
- S-Adenosyl-L-Methionine + Phosphatidylethanolamine + 0.219043 prot_Q61907 -> Pe-Nme-Ld-Pool + S-Adenosyl-L-Homocysteine + 2 H+ in the cytoplasm. S-Adenosyl-L-Methionine:Phosphatidylethanolamine N-Methyltransferase, encoded by Pemt.
- Pe-Nme-Ld-Pool + S-Adenosyl-L-Methionine + 0.219043 prot_Q61907 -> Phosphatidyl-N-Dimethylethanolamine + S-Adenosyl-L-Homocysteine + H+ in the cytoplasm. S-Adenosyl-L-Methionine:Phosphatidyl-N-Methylethanolamine N-Methyltransferase, encoded by Pemt.
- ATP + Ethanolamine + 77373.3 prot_A7MCT6 -> ADP + Ethanolamine Phosphate + H+ in the cytoplasm. Ethanolamine kinase (EC 2.7.1.82), encoded by Etnk2. Rhea 13069, 13070; KEGG R01468; MetaNetX MNXR97969.
- ATP + Ethanolamine + 78343.8 prot_O55229 -> ADP + Ethanolamine Phosphate + H+ in the cytoplasm. Ethanolamine kinase (EC 2.7.1.82), encoded by Chkb. Rhea 13069, 13070; KEGG R01468; MetaNetX MNXR97969.
- Ethanolamine + 0.0127894 prot_A0A1B0GRN3 + Phosphatidylserine -> Phosphatidylethanolamine + L-Serine in the cytoplasm. Phosphatidylserine synthase homo sapiens (reversible), encoded by Ptdss2. MetaNetX MNXR103291.
- H2O + 0.399831 prot_Q80ZW1 + Phosphatidylserine -> H+ + Phosphatidate + L-Serine in the cytoplasm. Phospholipase D, encoded by Pld2.
- Acetylcholine + H2O + 0.00128899 prot_A0A7G5X9Q6 -> Acetate + Choline + H+ in the cytoplasm. Acetylcholinesterase, encoded by Ache.
- Acetylcholine + H2O + 0.013275 prot_Q499C7 -> Acetate + Choline + H+ in the cytoplasm. Acetylcholinesterase, encoded by Bche.
- FAD + Glycerol 3-Phosphate + 0.690941 prot_A2AQR0 -> Dihydroxyacetone Phosphate + FADH2 in the cytoplasm. Glycerol-3-phosphate dehydrogenase (FAD) (EC 1.1.5.3, 1.1.99.5), encoded by Gpd2. Rhea 31283, 31284; KEGG R00848; MetaNetX MNXR99875.
- Dihydroxyacetone Phosphate + H+ + NADH + 0.0250933 prot_E0CXN5 -> Glycerol 3-Phosphate + NAD+ in the cytoplasm. Glycerol 3 phosphate dehydrogenase  NAD (EC 1.1.1.8, 1.1.1.94), encoded by Gpd1. Rhea 11092, 11093; KEGG R00842; MetaNetX MNXR99876.
- Glycerol 3-Phosphate + NAD+ + 0.0250933 prot_E0CXN5 -> Dihydroxyacetone Phosphate + H+ + NADH in the cytoplasm. Glycerol 3 phosphate dehydrogenase  NAD (reversible) (EC 1.1.1.8, 1.1.1.94), encoded by Gpd1. Rhea 11092, 11093; KEGG R00842; MetaNetX MNXR99876.
- Dihydroxyacetone Phosphate + H+ + NADPH + 0.0250933 prot_E0CXN5 -> Glycerol 3-Phosphate + NADP+ in the cytoplasm. Glycerol-3-phosphate dehydrogenase (NADP) (EC 1.1.1.94), encoded by Gpd1. Rhea 11096, 11097; KEGG R00844; MetaNetX MNXR99877.
- Glycerophosphocholine + H2O + 0.390527 prot_A2AMD6 -> Choline + Glycerol 2-Phosphate + H+ in the cytoplasm. Glycerophosphocholine Phosphodiesterase, encoded by Gpcpd1.
- Tags-Chylomicron-Pool [extracellular] + H2O [extracellular] + 0.0152727 prot_Q3U5U0 [cytoplasm] -> 1,2-Diacylglycerol-Chylomicron-Pool [extracellular] + Fatty-Acid-Chylomicron-Pool [extracellular]. Lipoprotein Lipase, encoded by Lpl.
- 1,2-Diacylglycerol-Chylomicron-Pool [extracellular] + H2O [extracellular] + 0.00284325 prot_Q7TQ54 [cytoplasm] -> Monoacylglycerol-Chylomicron-Pool [extracellular] + Fatty-Acid-Chylomicron-Pool [extracellular]. Triacylglycerol Lipase, encoded by Lipe.
- 1,2-Diacylglycerol-Chylomicron-Pool [extracellular] + H2O [extracellular] + 0.0018045 prot_A0A494B914 [cytoplasm] -> Monoacylglycerol-Chylomicron-Pool [extracellular] + Fatty-Acid-Chylomicron-Pool [extracellular]. Triacylglycerol Lipase, encoded by Pnlip.
- 1,2-Diacylglycerol-Chylomicron-Pool [extracellular] + H2O [extracellular] + 0.00557308 prot_E9Q4A0 [cytoplasm] -> Monoacylglycerol-Chylomicron-Pool [extracellular] + Fatty-Acid-Chylomicron-Pool [extracellular]. Triacylglycerol Lipase, encoded by Pnpla2.
- 1,2-Diacylglycerol-Chylomicron-Pool [extracellular] + H2O [extracellular] + 0.00286157 prot_Q9CPP7 [cytoplasm] -> Monoacylglycerol-Chylomicron-Pool [extracellular] + Fatty-Acid-Chylomicron-Pool [extracellular]. Triacylglycerol Lipase, encoded by Lipf.
- 1,2-Diacylglycerol-Chylomicron-Pool [extracellular] + H2O [extracellular] + 0.00450407 prot_Q5BKQ4 [cytoplasm] -> Monoacylglycerol-Chylomicron-Pool [extracellular] + Fatty-Acid-Chylomicron-Pool [extracellular]. Triacylglycerol Lipase, encoded by Pnliprp1.
- 1,2-Diacylglycerol-Chylomicron-Pool [extracellular] + H2O [extracellular] + 23.5562 prot_Q91WW7 [cytoplasm] -> Monoacylglycerol-Chylomicron-Pool [extracellular] + Fatty-Acid-Chylomicron-Pool [extracellular]. Triacylglycerol Lipase, encoded by Pnpla3.
- 1,2-Diacylglycerol-Chylomicron-Pool [extracellular] + H2O [extracellular] + 0.00363034 prot_Q9WVG5 [cytoplasm] -> Monoacylglycerol-Chylomicron-Pool [extracellular] + Fatty-Acid-Chylomicron-Pool [extracellular]. Triacylglycerol Lipase, encoded by Lipg.
- 1,2-Diacylglycerol-Chylomicron-Pool [extracellular] + H2O [extracellular] + 0.00290086 prot_Q99PG0 [cytoplasm] -> Monoacylglycerol-Chylomicron-Pool [extracellular] + Fatty-Acid-Chylomicron-Pool [extracellular]. Triacylglycerol Lipase, encoded by Aadac.
- 1,2-Diacylglycerol-Chylomicron-Pool [extracellular] + H2O [extracellular] + 0.000956012 prot_S4R2M3 [cytoplasm] -> Monoacylglycerol-Chylomicron-Pool [extracellular] + Fatty-Acid-Chylomicron-Pool [extracellular]. Triacylglycerol Lipase, encoded by Dagla.
- 1,2-Diacylglycerol-Chylomicron-Pool [extracellular] + H2O [extracellular] + 0.00473786 prot_Q91WC9 [cytoplasm] -> Monoacylglycerol-Chylomicron-Pool [extracellular] + Fatty-Acid-Chylomicron-Pool [extracellular]. Triacylglycerol Lipase, encoded by Daglb.
- 1,2-Diacylglycerol-Chylomicron-Pool [extracellular] + H2O [extracellular] + 0.00346289 prot_P17892 [cytoplasm] -> Monoacylglycerol-Chylomicron-Pool [extracellular] + Fatty-Acid-Chylomicron-Pool [extracellular]. Triacylglycerol Lipase, encoded by Pnliprp2.
- 1,2-Diacylglycerol-Chylomicron-Pool [extracellular] + H2O [extracellular] + 23.7931 prot_P27656 [cytoplasm] -> Monoacylglycerol-Chylomicron-Pool [extracellular] + Fatty-Acid-Chylomicron-Pool [extracellular]. Triacylglycerol Lipase, encoded by Lipc.
- 1,2-Diacylglycerol-Chylomicron-Pool [extracellular] + H2O [extracellular] + 0.00421911 prot_Q64285 [cytoplasm] -> Monoacylglycerol-Chylomicron-Pool [extracellular] + Fatty-Acid-Chylomicron-Pool [extracellular]. Triacylglycerol Lipase, encoded by Cel.
- Phosphatidate-Ld-Pc-Pool + H2O + 0.0250251 prot_Q61469 -> 1,2-Diacylglycerol-Ld-Pc-Pool + Orthophosphate in the cytoplasm. Phosphatidate Phosphatase, encoded by Plpp1.
- Phosphatidate-Ld-Pc-Pool + H2O + 0.0276334 prot_Q99JY8 -> 1,2-Diacylglycerol-Ld-Pc-Pool + Orthophosphate in the cytoplasm. Phosphatidate Phosphatase, encoded by Plpp3.
- Phosphatidate-Ld-Pc-Pool + H2O + 0.0105195 prot_A0A0U1RP67 -> 1,2-Diacylglycerol-Ld-Pc-Pool + Orthophosphate in the cytoplasm. Phosphatidate Phosphatase, encoded by Plpp4.
- Phosphatidate-Ld-Pc-Pool + H2O + 0.022245 prot_D6RH34 -> 1,2-Diacylglycerol-Ld-Pc-Pool + Orthophosphate in the cytoplasm. Phosphatidate Phosphatase, encoded by Lpin2.
- Phosphatidate-Ld-Pc-Pool + H2O + 0.0357768 prot_A0A087WQF0 -> 1,2-Diacylglycerol-Ld-Pc-Pool + Orthophosphate in the cytoplasm. Phosphatidate Phosphatase, encoded by Plppr2.
- Phosphatidate-Ld-Pc-Pool + H2O + 0.0602213 prot_A0A0G2JGY9 -> 1,2-Diacylglycerol-Ld-Pc-Pool + Orthophosphate in the cytoplasm. Phosphatidate Phosphatase, encoded by Plppr4.
- Phosphatidate-Ld-Pc-Pool + H2O + 0.0138191 prot_E9PVZ4 -> 1,2-Diacylglycerol-Ld-Pc-Pool + Orthophosphate in the cytoplasm. Phosphatidate Phosphatase, encoded by Plppr3.
- Phosphatidate-Ld-Pc-Pool + H2O + 0.0740082 prot_Q99PI4 -> 1,2-Diacylglycerol-Ld-Pc-Pool + Orthophosphate in the cytoplasm. Phosphatidate Phosphatase, encoded by Lpin3.
- Phosphatidate-Ld-Pc-Pool + H2O + 0.0136354 prot_A0A1Y7VJ01 -> 1,2-Diacylglycerol-Ld-Pc-Pool + Orthophosphate in the cytoplasm. Phosphatidate Phosphatase, encoded by Lpin1.
- Phosphatidate-Ld-Pc-Pool + H2O + 0.0140882 prot_A0A1W2P7I9 -> 1,2-Diacylglycerol-Ld-Pc-Pool + Orthophosphate in the cytoplasm. Phosphatidate Phosphatase, encoded by Plpp2.
- Phosphatidate-Ld-Pc-Pool + H2O + 0.0129543 prot_A0A1B0GQW4 -> 1,2-Diacylglycerol-Ld-Pc-Pool + Orthophosphate in the cytoplasm. Phosphatidate Phosphatase, encoded by Plpp5.
- H2O + Phosphatidylethanolamine + 37.0278 prot_D6RH77 -> Phosphatidate-Ld-Pe-Pool + Ethanolamine + H+ in the cytoplasm. Phospholipase D, encoded by Pld1.
- Phosphatidate-Ld-Pe-Pool + H2O + 0.0250251 prot_Q61469 -> 1,2-Diacylglycerol-Ld-Pe-Pool + Orthophosphate in the cytoplasm. Phosphatidate Phosphatase, encoded by Plpp1.
- Phosphatidate-Ld-Pe-Pool + H2O + 0.0276334 prot_Q99JY8 -> 1,2-Diacylglycerol-Ld-Pe-Pool + Orthophosphate in the cytoplasm. Phosphatidate Phosphatase, encoded by Plpp3.
- Phosphatidate-Ld-Pe-Pool + H2O + 0.0105195 prot_A0A0U1RP67 -> 1,2-Diacylglycerol-Ld-Pe-Pool + Orthophosphate in the cytoplasm. Phosphatidate Phosphatase, encoded by Plpp4.
- Phosphatidate-Ld-Pe-Pool + H2O + 0.022245 prot_D6RH34 -> 1,2-Diacylglycerol-Ld-Pe-Pool + Orthophosphate in the cytoplasm. Phosphatidate Phosphatase, encoded by Lpin2.
- Phosphatidate-Ld-Pe-Pool + H2O + 0.0357768 prot_A0A087WQF0 -> 1,2-Diacylglycerol-Ld-Pe-Pool + Orthophosphate in the cytoplasm. Phosphatidate Phosphatase, encoded by Plppr2.
- Phosphatidate-Ld-Pe-Pool + H2O + 0.0602213 prot_A0A0G2JGY9 -> 1,2-Diacylglycerol-Ld-Pe-Pool + Orthophosphate in the cytoplasm. Phosphatidate Phosphatase, encoded by Plppr4.
- Phosphatidate-Ld-Pe-Pool + H2O + 0.0138191 prot_E9PVZ4 -> 1,2-Diacylglycerol-Ld-Pe-Pool + Orthophosphate in the cytoplasm. Phosphatidate Phosphatase, encoded by Plppr3.
- Phosphatidate-Ld-Pe-Pool + H2O + 0.0740082 prot_Q99PI4 -> 1,2-Diacylglycerol-Ld-Pe-Pool + Orthophosphate in the cytoplasm. Phosphatidate Phosphatase, encoded by Lpin3.
- Phosphatidate-Ld-Pe-Pool + H2O + 0.0136354 prot_A0A1Y7VJ01 -> 1,2-Diacylglycerol-Ld-Pe-Pool + Orthophosphate in the cytoplasm. Phosphatidate Phosphatase, encoded by Lpin1.
- Phosphatidate-Ld-Pe-Pool + H2O + 0.0140882 prot_A0A1W2P7I9 -> 1,2-Diacylglycerol-Ld-Pe-Pool + Orthophosphate in the cytoplasm. Phosphatidate Phosphatase, encoded by Plpp2.
- Phosphatidate-Ld-Pe-Pool + H2O + 0.0129543 prot_A0A1B0GQW4 -> 1,2-Diacylglycerol-Ld-Pe-Pool + Orthophosphate in the cytoplasm. Phosphatidate Phosphatase, encoded by Plpp5.
- H2O + Phosphatidylethanolamine + 1.66023 prot_O35405 -> Phosphatidate-Ld-Pe-Pool + Ethanolamine + H+ in the cytoplasm. Phospholipase D, encoded by Pld3.
- H2O + Phosphatidylethanolamine + 0.269981 prot_Q80ZW1 -> Phosphatidate-Ld-Pe-Pool + Ethanolamine + H+ in the cytoplasm. Phospholipase D, encoded by Pld2.
- H2O + Phosphatidylethanolamine + 1.7141 prot_Q8BG07 -> Phosphatidate-Ld-Pe-Pool + Ethanolamine + H+ in the cytoplasm. Phospholipase D, encoded by Pld4.
- ATP [extracellular] + Glycerone [extracellular] + 1.95256 prot_A0A494BB96 [cytoplasm] -> ADP [extracellular] + Dihydroxyacetone Phosphate [extracellular] + H+ [extracellular]. ATP:Glycerone Phosphotransferase, encoded by Tkfc.
- Glycerophosphocholine + H2O + 0.193316 prot_D3YU63 -> Choline Phosphate + Glycerol + H+ in the cytoplasm. Sn-Glycero-3-Phosphocholine Cholinephosphohydrolase, encoded by Enpp6.
- Glycerol + NADP+ + 0.0694095 prot_P45376 -> D-Glyceraldehyde + H+ + NADPH in the cytoplasm. Alcohol dehydrogenase  glycerol  NADP (EC 1.1.1.2, 1.1.1.21, 1.1.1.372, 1.1.1.72), encoded by Akr1b1. Rhea 23592, 23593; KEGG R01041; MetaNetX MNXR95711.
- Glycerol + NADP+ + 16.619 prot_Q3UJW9 -> D-Glyceraldehyde + H+ + NADPH in the cytoplasm. Alcohol dehydrogenase  glycerol  NADP (EC 1.1.1.2, 1.1.1.21, 1.1.1.372, 1.1.1.72), encoded by Akr1a1. Rhea 23592, 23593; KEGG R01041; MetaNetX MNXR95711.
- ATP + Glycerol + 0.00347092 prot_Q64516 -> ADP + Glycerol 3-Phosphate + H+ in the cytoplasm. Glycerol kinase (EC 2.7.1.30), encoded by Gk. Rhea 21644, 21645; KEGG R00847; MetaNetX MNXR100348.
- ATP + Glycerol + 0.00343707 prot_Q9WU65 -> ADP + Glycerol 3-Phosphate + H+ in the cytoplasm. Glycerol kinase (EC 2.7.1.30), encoded by Gk2. Rhea 21644, 21645; KEGG R00847; MetaNetX MNXR100348.
- H2O [extracellular] + 1-Alkyl 2-Acteylglycerol 3-Phosphocholine [extracellular] + 95.2659 prot_E9Q4T5 [cytoplasm] -> Acetate [extracellular] + 1-Alkyl 2-Lysoglycerol 3-Phosphocholine [extracellular] + H+ [extracellular]. Platelet-activating factor acetylhydrolase, encoded by Pla2g7. Rhea 17777, 17778; MetaNetX MNXR102323.
- H+ [mitochondrion] + 0.586394 prot_A0A0G2JEL6 [cytoplasm] + Phosphatidylserine [mitochondrion] -> CO2 [mitochondrion] + Phosphatidylethanolamine [mitochondrion]. Phosphatidylserine decarboxylase, encoded by Pisd. MetaNetX MNXR103241.
- Acetyl Coenzyme A [nucleus] + Choline [nucleus] + 0.0275323 prot_A0A2I3BPD4 [cytoplasm] -> Acetylcholine [nucleus] + CoA [nucleus]. Choline O-acetyltransferase (EC 2.3.1.6), encoded by Chat. Rhea 18821, 18822; KEGG R01023; MetaNetX MNXR96666.
- Acetylcholine [nucleus] + CoA [nucleus] + 0.0275323 prot_A0A2I3BPD4 [cytoplasm] -> Acetyl Coenzyme A [nucleus] + Choline [nucleus]. Choline O-acetyltransferase (reversible) (EC 2.3.1.6), encoded by Chat. Rhea 18821, 18822; KEGG R01023; MetaNetX MNXR96666.
- 1-Acylglycerol-3P-Ld-Sm-Pool + Acyl Coenzyme A-Ld-Sm-Pool + 0.0408242 prot_D3Z7K3 -> Phosphatidate-Ld-Sm-Pool + CoA in the cytoplasm. 1-Acylglycerol-3-Phosphate O-Acyltransferase, encoded by Abhd5.
- Phosphatidate-Ld-Sm-Pool + H2O + 0.0250251 prot_Q61469 -> 1,2-Diacylglycerol-Ld-Sm-Pool + Orthophosphate in the cytoplasm. Phosphatidate Phosphatase, encoded by Plpp1.
- 1,2-Diacylglycerol-Ld-Sm-Pool + H2O + 0.00284325 prot_Q7TQ54 -> Fatty-Acid-Ld-Sm-Pool + 1-Acylglycerol-Ld-Sm-Pool in the cytoplasm. Triacylglycerol Lipase, encoded by Lipe.
- 1-Acylglycerol-Ld-Sm-Pool + ATP + 0.262749 prot_A0A0J9YU24 -> 1-Acylglycerol-3P-Ld-Sm-Pool + ADP + H+ in the cytoplasm. Acylglycerol Kinase, encoded by Agk.
- 1-Acylglycerol-3P-Ld-Sm-Pool + Acyl Coenzyme A-Ld-Sm-Pool + 0.124687 prot_Q8K4X7 -> Phosphatidate-Ld-Sm-Pool + CoA in the cytoplasm. 1-Acylglycerol-3-Phosphate O-Acyltransferase, encoded by Agpat4.
- Phosphatidate-Ld-Sm-Pool + H2O + 0.0276334 prot_Q99JY8 -> 1,2-Diacylglycerol-Ld-Sm-Pool + Orthophosphate in the cytoplasm. Phosphatidate Phosphatase, encoded by Plpp3.
- 1,2-Diacylglycerol-Ld-Sm-Pool + H2O + 0.0018045 prot_A0A494B914 -> Fatty-Acid-Ld-Sm-Pool + 1-Acylglycerol-Ld-Sm-Pool in the cytoplasm. Triacylglycerol Lipase, encoded by Pnlip.
- 1,2-Diacylglycerol-Ld-Sm-Pool + H2O + 0.00557308 prot_E9Q4A0 -> Fatty-Acid-Ld-Sm-Pool + 1-Acylglycerol-Ld-Sm-Pool in the cytoplasm. Triacylglycerol Lipase, encoded by Pnpla2.
- 1,2-Diacylglycerol-Ld-Sm-Pool + H2O + 0.00286157 prot_Q9CPP7 -> Fatty-Acid-Ld-Sm-Pool + 1-Acylglycerol-Ld-Sm-Pool in the cytoplasm. Triacylglycerol Lipase, encoded by Lipf.
- 1,2-Diacylglycerol-Ld-Sm-Pool + H2O + 0.00450407 prot_Q5BKQ4 -> Fatty-Acid-Ld-Sm-Pool + 1-Acylglycerol-Ld-Sm-Pool in the cytoplasm. Triacylglycerol Lipase, encoded by Pnliprp1.
- 1,2-Diacylglycerol-Ld-Sm-Pool + H2O + 23.5562 prot_Q91WW7 -> Fatty-Acid-Ld-Sm-Pool + 1-Acylglycerol-Ld-Sm-Pool in the cytoplasm. Triacylglycerol Lipase, encoded by Pnpla3.
- 1,2-Diacylglycerol-Ld-Sm-Pool + H2O + 0.00363034 prot_Q9WVG5 -> Fatty-Acid-Ld-Sm-Pool + 1-Acylglycerol-Ld-Sm-Pool in the cytoplasm. Triacylglycerol Lipase, encoded by Lipg.
- 1,2-Diacylglycerol-Ld-Sm-Pool + H2O + 0.00290086 prot_Q99PG0 -> Fatty-Acid-Ld-Sm-Pool + 1-Acylglycerol-Ld-Sm-Pool in the cytoplasm. Triacylglycerol Lipase, encoded by Aadac.
- 1,2-Diacylglycerol-Ld-Sm-Pool + H2O + 0.000956012 prot_S4R2M3 -> Fatty-Acid-Ld-Sm-Pool + 1-Acylglycerol-Ld-Sm-Pool in the cytoplasm. Triacylglycerol Lipase, encoded by Dagla.
- 1,2-Diacylglycerol-Ld-Sm-Pool + H2O + 0.00473786 prot_Q91WC9 -> Fatty-Acid-Ld-Sm-Pool + 1-Acylglycerol-Ld-Sm-Pool in the cytoplasm. Triacylglycerol Lipase, encoded by Daglb.
- 1,2-Diacylglycerol-Ld-Sm-Pool + H2O + 0.00346289 prot_P17892 -> Fatty-Acid-Ld-Sm-Pool + 1-Acylglycerol-Ld-Sm-Pool in the cytoplasm. Triacylglycerol Lipase, encoded by Pnliprp2.
- 1,2-Diacylglycerol-Ld-Sm-Pool + H2O + 23.7931 prot_P27656 -> Fatty-Acid-Ld-Sm-Pool + 1-Acylglycerol-Ld-Sm-Pool in the cytoplasm. Triacylglycerol Lipase, encoded by Lipc.
- 1,2-Diacylglycerol-Ld-Sm-Pool + H2O + 0.00421911 prot_Q64285 -> Fatty-Acid-Ld-Sm-Pool + 1-Acylglycerol-Ld-Sm-Pool in the cytoplasm. Triacylglycerol Lipase, encoded by Cel.
- Phosphatidate-Ld-Sm-Pool + H2O + 0.0105195 prot_A0A0U1RP67 -> 1,2-Diacylglycerol-Ld-Sm-Pool + Orthophosphate in the cytoplasm. Phosphatidate Phosphatase, encoded by Plpp4.
- Phosphatidate-Ld-Sm-Pool + H2O + 0.022245 prot_D6RH34 -> 1,2-Diacylglycerol-Ld-Sm-Pool + Orthophosphate in the cytoplasm. Phosphatidate Phosphatase, encoded by Lpin2.
- Phosphatidate-Ld-Sm-Pool + H2O + 0.0357768 prot_A0A087WQF0 -> 1,2-Diacylglycerol-Ld-Sm-Pool + Orthophosphate in the cytoplasm. Phosphatidate Phosphatase, encoded by Plppr2.
- Phosphatidate-Ld-Sm-Pool + H2O + 0.0602213 prot_A0A0G2JGY9 -> 1,2-Diacylglycerol-Ld-Sm-Pool + Orthophosphate in the cytoplasm. Phosphatidate Phosphatase, encoded by Plppr4.
- Phosphatidate-Ld-Sm-Pool + H2O + 0.0138191 prot_E9PVZ4 -> 1,2-Diacylglycerol-Ld-Sm-Pool + Orthophosphate in the cytoplasm. Phosphatidate Phosphatase, encoded by Plppr3.
- Phosphatidate-Ld-Sm-Pool + H2O + 0.0740082 prot_Q99PI4 -> 1,2-Diacylglycerol-Ld-Sm-Pool + Orthophosphate in the cytoplasm. Phosphatidate Phosphatase, encoded by Lpin3.
- Phosphatidate-Ld-Sm-Pool + H2O + 0.0136354 prot_A0A1Y7VJ01 -> 1,2-Diacylglycerol-Ld-Sm-Pool + Orthophosphate in the cytoplasm. Phosphatidate Phosphatase, encoded by Lpin1.
- Phosphatidate-Ld-Sm-Pool + H2O + 0.0140882 prot_A0A1W2P7I9 -> 1,2-Diacylglycerol-Ld-Sm-Pool + Orthophosphate in the cytoplasm. Phosphatidate Phosphatase, encoded by Plpp2.
- Phosphatidate-Ld-Sm-Pool + H2O + 0.0129543 prot_A0A1B0GQW4 -> 1,2-Diacylglycerol-Ld-Sm-Pool + Orthophosphate in the cytoplasm. Phosphatidate Phosphatase, encoded by Plpp5.
- 1-Acylglycerol-3P-Ld-Sm-Pool + Acyl Coenzyme A-Ld-Sm-Pool + 0.0457236 prot_A0A1Y7VKU2 -> Phosphatidate-Ld-Sm-Pool + CoA in the cytoplasm. 1-Acylglycerol-3-Phosphate O-Acyltransferase, encoded by Mboat2.
- 1-Acylglycerol-3P-Ld-Sm-Pool + Acyl Coenzyme A-Ld-Sm-Pool + 0.12011 prot_Q9D1E8 -> Phosphatidate-Ld-Sm-Pool + CoA in the cytoplasm. 1-Acylglycerol-3-Phosphate O-Acyltransferase, encoded by Agpat5.
- 1-Acylglycerol-3P-Ld-Sm-Pool + Acyl Coenzyme A-Ld-Sm-Pool + 0.123224 prot_Q9D517 -> Phosphatidate-Ld-Sm-Pool + CoA in the cytoplasm. 1-Acylglycerol-3-Phosphate O-Acyltransferase, encoded by Agpat3.
- 1-Acylglycerol-3P-Ld-Sm-Pool + Acyl Coenzyme A-Ld-Sm-Pool + 0.0882599 prot_Q059U0 -> Phosphatidate-Ld-Sm-Pool + CoA in the cytoplasm. 1-Acylglycerol-3-Phosphate O-Acyltransferase, encoded by Agpat2.
- 1-Acylglycerol-3P-Ld-Sm-Pool + Acyl Coenzyme A-Ld-Sm-Pool + 0.462222 prot_Q8BH98 -> Phosphatidate-Ld-Sm-Pool + CoA in the cytoplasm. 1-Acylglycerol-3-Phosphate O-Acyltransferase, encoded by Mboat1.
- 1-Acylglycerol-3P-Ld-Sm-Pool + Acyl Coenzyme A-Ld-Sm-Pool + 0.139393 prot_B0V2Q7 -> Phosphatidate-Ld-Sm-Pool + CoA in the cytoplasm. 1-Acylglycerol-3-Phosphate O-Acyltransferase, encoded by Lclat1.
- 1-Acylglycerol-3P-Ld-Sm-Pool + Acyl Coenzyme A-Ld-Sm-Pool + 0.0903262 prot_A0A0R4J263 -> Phosphatidate-Ld-Sm-Pool + CoA in the cytoplasm. 1-Acylglycerol-3-Phosphate O-Acyltransferase, encoded by Agpat1.

Genes: Ache, Akr1b1, Akr1a1, Cdipt, Cds1, Cds2, Cept1, Chat, Phospho1, Pcyt1a, Pcyt1b, Chkb, Chka, Crls1, Dgki, Dgkb, Dgkz, Dgkh, Dgkg, Dgkd, Dgka, Dgke, Dgkq, Etnk1, Etnk2, Gpd2, Gpd1, Gk, Gk2, Gpcpd1, Lpl, Lipe, Pnlip, Pnpla2, Lipf, Pnliprp1, Pnpla3, Lipg, Aadac, Dagla, Daglb, Pnliprp2, Lipc, Cel, Pgs1, Abhd5, Agpat4, Mboat2, Agpat5, Agpat3, Agpat2, Mboat1, Lclat1, Agpat1, Plpp1, Plpp3, Plpp4, Lpin2, Plppr2, Plppr4, Plppr3, Lpin3, Lpin1, Plpp2, Plpp5, Lcat, Bche, Pld1, Pld3, Pld2, Pld4, Pemt, Agk, Tkfc, Enpp6, Pafah2, Pafah1b2, Pafah1b3, Pafah1b1, Pla2g7, Pla2g6, Pla2g2a, Pla2g3, Pla2g4a, Pla2g12a, Pla2g5, Pla2g2f, Pla2g4b, Pla2g4e, Pcyt2, Ptpmt1, Pikfyve, Pip4k2b, Pip4k2c, Pip5k1a, Pip5k1c, Pip5k1b, Pip4k2a, Pi4kb, Pi4k2a, Pi4ka, Pisd, Ptdss1, Ptdss2, Etnppl